Path2Models BMID000000141404: Nitrogen metabolism
Organism: Helicobacter pylori (strain B8)
10 reactions and 13 genes.
The model assigns no subsystems; reactions are grouped by the KEGG pathway of their KEGG reaction, so a group may be only a fragment of its pathway. Arrows are two-way because the pipeline did not curate directions.

reaction | equation | compartment | EC | gene rule | PMID
MNXR32767_i: L-Glutamate:ammonia ligase (ADP-forming) | H(+) + L-glutamine zwitterion + ADP + phosphate <-> NH4(+) + ATP + L-glutamate | intracellular | 6.3.1.2 | HPB8_728 or MetaCyc_GJAE_749_MONOMER | -
MNXR33333_i: L-Glutamate:NADP+ oxidoreductase (deaminating) | H2O + NADP(+) + L-glutamate <-> H(+) + NH4(+) + 2-oxoglutarate + NADPH | intracellular | 1.4.1.13, 1.4.1.2, 1.4.1.3, 1.4.1.4 | HPB8_429 or HPB8_876 or MetaCyc_GJAE_439_MONOMER | -
MNXR32818_i: L-glutamate:NAD+ oxidoreductase (deaminating) | H2O + NAD(+) + L-glutamate <-> H(+) + NADH(2-) + NH4(+) + 2-oxoglutarate | intracellular | 1.4.1.2, 1.4.1.3, 1.4.1.4 | HPB8_429 or HPB8_876 | -
MNXR31608_i: L-glutamate:NAD+ oxidoreductase (transaminating) | H(+) + NADH(2-) + 2-oxoglutarate + L-glutamine zwitterion <-> NAD(+) + 2 L-glutamate | intracellular | 1.4.1.14 | HPB8_429 or HPB8_876 | -
MNXR31609_i: L-Glutamate:NADP+ oxidoreductase (transaminating) | H(+) + 2-oxoglutarate + L-glutamine zwitterion + NADPH <-> NADP(+) + 2 L-glutamate | intracellular | 1.4.1.13 | HPB8_429 or HPB8_876 | -
MNXR2273_i: Formamide amidohydrolase | formamide + H2O <-> NH4(+) + formate | intracellular | 3.5.1.49 | HPB8_246 or MetaCyc_GJAE_244_MONOMER | -
MNXR59798_i: Reduced flavodoxin:dinitrogen oxidoreductase (ATP-hydrolysing) | H2O + ATP + 6 a reduced flavodoxin + dinitrogen <-> 2 NH4(+) + 6 an oxidized flavodoxin + ADP + phosphate | intracellular | 1.19.6.1 | HPB8_337 | -
MNXR56267_i: reduced ferredoxin:dinitrogen oxidoreductase (ATP-hydrolysing) | 8 H(+) + 8 reduced ferredoxin + 16 H2O + 16 ATP + dinitrogen <-> 2 NH4(+) + 8 oxidized ferredoxin + 16 ADP + 16 phosphate + H2 | intracellular | 1.18.6.1 | HPB8_337 | -
MNXR59104_i: ethylnitronate:oxygen 2-oxidoreductase (nitrite-forming) | H(+) + nitrite + H2O + flavin mononucleotide + acetaldehyde <-> FMNH2 + nitroethane + dioxygen | intracellular | 1.13.12.16 | HPB8_982 | -
MNXR2856_i: carbonate hydro-lyase (carbon-dioxide-forming) | H(+) + bicarbonate <-> CO(2) + H2O | intracellular | 1.6.5.4, 4.2.1.1 | HPB8_1621 or HPB8_304 or MetaCyc_GJAE_309_MONOMER or MetaCyc_GJAE_1654_MONOMER | -

Genes: HPB8_429, HPB8_876, MetaCyc_GJAE_439_MONOMER, HPB8_728, MetaCyc_GJAE_749_MONOMER, HPB8_246, MetaCyc_GJAE_244_MONOMER, HPB8_982, HPB8_1621, HPB8_304, MetaCyc_GJAE_309_MONOMER, MetaCyc_GJAE_1654_MONOMER, HPB8_337